Glucosinolate biosynthesis in Chlamydia trachomatis L2b/Ams2
Subsystem of Path2Models BMID000000142821, a genome-scale metabolic model of Chlamydia trachomatis L2b/Ams2. It holds 3 reactions and 1 gene.
The model assigns no subsystems; reactions are grouped by the KEGG pathway of their KEGG reaction, so a group may be only a fragment of its pathway. Arrows are two-way because the pipeline did not curate directions.

- 4-methyl-2-oxopentanoate + L-glutamate ⇌ L-leucine zwitterion + 2-oxoglutarate in the intracellular. L-Leucine:2-oxoglutarate aminotransferase (EC 2.6.1.42, 2.6.1.6, 2.6.1.67), encoded by L2BAMS2_00821.
- 3-methyl-2-oxobutanoate + L-glutamate ⇌ L-valine zwitterion + 2-oxoglutarate in the intracellular. L-Valine:2-oxoglutarate aminotransferase (EC 2.6.1.42, 2.6.1.6), encoded by L2BAMS2_00821.
- 2-oxoglutarate + L-isoleucine zwitterion ⇌ (S)-3-methyl-2-oxovalerate + L-glutamate in the intracellular. L-Isoleucine:2-oxoglutarate aminotransferase (EC 2.6.1.42, 2.6.1.67), encoded by L2BAMS2_00821.